A KEGG organism pathway
Organism: Viridibacillus arvi (Prokaryotes > Bacteria > Bacilli > Viridibacillus) (part 1 of 2)
Derived from the reference map by orthology, which does not show that the pathway is active here.

Reaction sequence 1
Step 1: GTP => 2,5-Diamino-6-(5-phospho-D-ribosylamino)pyrimidin-4(3H)-one. GTP + 4 H2O <=> Formate + 2,5-Diamino-6-(5-phospho-D-ribosylamino)pyrimidin-4(3H)-one + 2 Orthophosphate (R00425, EC 3.5.4.25). Catalysed by 3,4-dihydroxy 2-butanone 4-phosphate synthase / GTP cyclohydrolase II: JNUCC6_05155.
Step 2: 2,5-Diamino-6-(5-phospho-D-ribosylamino)pyrimidin-4(3H)-one => 5-Amino-6-(5'-phosphoribosylamino)uracil. 2,5-Diamino-6-(5-phospho-D-ribosylamino)pyrimidin-4(3H)-one + H2O <=> 5-Amino-6-(5'-phosphoribosylamino)uracil + Ammonia (R03459, EC 3.5.4.26). Catalysed by diaminohydroxyphosphoribosylaminopyrimidine deaminase / 5-amino-6-(5-phosphoribosylamino)uracil reductase: ribD (JNUCC6_05165).
Step 3: 5-Amino-6-(5'-phosphoribosylamino)uracil => 5-Amino-6-(5'-phospho-D-ribitylamino)uracil. 5-Amino-6-(5'-phospho-D-ribitylamino)uracil + NADP+ <=> 5-Amino-6-(5'-phosphoribosylamino)uracil + NADPH + H+ (R03458, EC 1.1.1.193). Catalysed by diaminohydroxyphosphoribosylaminopyrimidine deaminase / 5-amino-6-(5-phosphoribosylamino)uracil reductase: ribD.
Step 4: 5-Amino-6-(5'-phospho-D-ribitylamino)uracil => 5-Amino-6-(1-D-ribitylamino)uracil. 5-Amino-6-(5'-phospho-D-ribitylamino)uracil + H2O <=> 5-Amino-6-(1-D-ribitylamino)uracil + Orthophosphate (R07280, EC 3.1.3.104). Catalysed by 5-amino-6-(5-phospho-D-ribitylamino)uracil phosphatase: JNUCC6_18535.
Step 5: New starting compound: D-Ribulose 5-phosphate => L-3,4-Dihydroxybutan-2-one 4-phosphate. D-Ribulose 5-phosphate <=> L-3,4-Dihydroxybutan-2-one 4-phosphate + Formate (R07281, EC 4.1.99.12). Catalysed by 3,4-dihydroxy 2-butanone 4-phosphate synthase / GTP cyclohydrolase II: JNUCC6_05155.
Step 6: 5-Amino-6-(1-D-ribitylamino)uracil + L-3,4-Dihydroxybutan-2-one 4-phosphate => 6,7-Dimethyl-8-(D-ribityl)lumazine. 5-Amino-6-(1-D-ribitylamino)uracil + L-3,4-Dihydroxybutan-2-one 4-phosphate <=> 6,7-Dimethyl-8-(D-ribityl)lumazine + 2 H2O + Orthophosphate (R04457, EC 2.5.1.78). Catalysed by 6,7-dimethyl-8-ribityllumazine synthase: JNUCC6_05150.
Step 7: 6,7-Dimethyl-8-(D-ribityl)lumazine => Riboflavin. 2 6,7-Dimethyl-8-(D-ribityl)lumazine <=> Riboflavin + 5-Amino-6-(1-D-ribitylamino)uracil (R00066, EC 2.5.1.9). Catalysed by riboflavin synthase: ribE (JNUCC6_05160).
Step 8: Riboflavin => FMN. ATP + Riboflavin <=> ADP + FMN (R00549, EC 2.7.1.26). Catalysed by riboflavin kinase / FMN adenylyltransferase: ribF (JNUCC6_20190).
Step 9: FMN => FAD. ATP + FMN <=> Diphosphate + FAD (R00161, EC 2.7.7.2). Catalysed by riboflavin kinase / FMN adenylyltransferase: ribF.

Reaction sequence 2
Step 1: L-Glutamyl-tRNA(Glu) => (S)-4-Amino-5-oxopentanoate. L-Glutamyl-tRNA(Glu) + NADPH + H+ <=> (S)-4-Amino-5-oxopentanoate + tRNA(Glu) + NADP+ (R04109, EC 1.2.1.70). Catalysed by glutamyl-tRNA reductase: JNUCC6_09010.
Step 2: (S)-4-Amino-5-oxopentanoate => 5-Aminolevulinate. 5-Aminolevulinate <=> (S)-4-Amino-5-oxopentanoate (R02272, EC 5.4.3.8). Catalysed by glutamate-1-semialdehyde 2,1-aminomutase: hemL (JNUCC6_08985).
Step 3: 5-Aminolevulinate => Porphobilinogen. 2 5-Aminolevulinate <=> Porphobilinogen + 2 H2O (R00036, EC 4.2.1.24). Catalysed by porphobilinogen synthase: hemB (JNUCC6_08990).
Step 4: Porphobilinogen => Hydroxymethylbilane. 4 Porphobilinogen + H2O <=> Hydroxymethylbilane + 4 Ammonia (R00084, EC 2.5.1.61). Catalysed by hydroxymethylbilane synthase: hemC (JNUCC6_09000).
Step 5: Hydroxymethylbilane => Uroporphyrinogen III. Hydroxymethylbilane <=> Uroporphyrinogen III + H2O (R03165, EC 4.2.1.75). Catalysed by uroporphyrinogen-III synthase: JNUCC6_08995.
Step 6: Uroporphyrinogen III => Coproporphyrinogen III. Uroporphyrinogen III <=> Coproporphyrinogen III + 4 CO2 (R03197, EC 4.1.1.37). Catalysed by uroporphyrinogen decarboxylase: hemE (JNUCC6_11250).
Step 7: Coproporphyrinogen III => Coproporphyrin III. Coproporphyrinogen III + 3 Oxygen <=> Coproporphyrin III + 3 Hydrogen peroxide (R04178, EC 1.3.3.15). Catalysed by protoporphyrinogen/coproporphyrinogen III oxidase: hemY (JNUCC6_11240), JNUCC6_12375.
Step 8: Coproporphyrin III => Fe-coproporphyrin III. Fe-coproporphyrin III + 2 H+ <=> Coproporphyrin III + Fe2+ (R11329, EC 4.99.1.9). Catalysed by protoporphyrin/coproporphyrin ferrochelatase: hemH (JNUCC6_11245).
Step 9: Fe-coproporphyrin III => Heme. Fe-coproporphyrin III + 2 Hydrogen peroxide <=> Heme + 2 CO2 + 4 H2O (R11522, EC 1.3.98.5). Catalysed by hydrogen peroxide-dependent heme synthase: JNUCC6_17325.

Reaction sequence 3 (genes listed for only part of it)
Step 1: GTP => Formamidopyrimidine nucleoside triphosphate. GTP + H2O <=> Formamidopyrimidine nucleoside triphosphate (R00428, EC 3.5.4.16). Catalysed by GTP cyclohydrolase IA: folE (JNUCC6_21250).
Step 2: Formamidopyrimidine nucleoside triphosphate => 2,5-Diaminopyrimidine nucleoside triphosphate. Formamidopyrimidine nucleoside triphosphate + H2O <=> 2,5-Diaminopyrimidine nucleoside triphosphate + Formate (R05046, EC 3.5.4.16). Catalysed by GTP cyclohydrolase IA: folE.
Step 3: 2,5-Diaminopyrimidine nucleoside triphosphate <=> 2,5-Diamino-6-(5'-triphosphoryl-3',4'-trihydroxy-2'-oxopentyl)-amino-4-oxopyrimidine (R05048, EC 3.5.4.16). Catalysed by GTP cyclohydrolase IA: folE.
Step 4: 2,5-Diamino-6-(5'-triphosphoryl-3',4'-trihydroxy-2'-oxopentyl)-amino-4-oxopyrimidine => 7,8-Dihydroneopterin 3'-triphosphate. 7,8-Dihydroneopterin 3'-triphosphate + H2O <=> 2,5-Diamino-6-(5'-triphosphoryl-3',4'-trihydroxy-2'-oxopentyl)-amino-4-oxopyrimidine (R04639, EC 3.5.4.16). Catalysed by GTP cyclohydrolase IA: folE.
Step 5: 7,8-Dihydroneopterin 3'-triphosphate => Dihydroneopterin phosphate. 7,8-Dihydroneopterin 3'-triphosphate + H2O <=> Dihydroneopterin phosphate + Diphosphate (R04638, EC 3.6.1.67). Catalysed by dihydroneopterin triphosphate diphosphatase: JNUCC6_03145.
Step 6: Dihydroneopterin phosphate => 7,8-Dihydroneopterin. Reaction R04621. No gene is listed for this step.
Alternative to steps 5-6: 7,8-Dihydroneopterin 3'-triphosphate => 7,8-Dihydroneopterin. 7,8-Dihydroneopterin 3'-triphosphate + 3 H2O <=> 7,8-Dihydroneopterin + 3 Orthophosphate (R04620, EC 3.1.3.1). Catalysed by alkaline phosphatase: JNUCC6_05965.
Step 7: 7,8-Dihydroneopterin => 6-(Hydroxymethyl)-7,8-dihydropterin. 7,8-Dihydroneopterin <=> Glycolaldehyde + 6-(Hydroxymethyl)-7,8-dihydropterin (R03504, EC 4.1.2.25). Catalysed by 7,8-dihydroneopterin aldolase/epimerase/oxygenase: folB (JNUCC6_14145).
Step 8: 6-(Hydroxymethyl)-7,8-dihydropterin => 6-Hydroxymethyl-7,8-dihydropterin diphosphate. ATP + 6-(Hydroxymethyl)-7,8-dihydropterin <=> AMP + 6-Hydroxymethyl-7,8-dihydropterin diphosphate (R03503, EC 2.7.6.3). Catalysed by 2-amino-4-hydroxy-6-hydroxymethyldihydropteridine diphosphokinase: folK (JNUCC6_14140).
Step 9: From the product of step 7: 6-(Hydroxymethyl)-7,8-dihydropterin => Dihydropteroate. 6-(Hydroxymethyl)-7,8-dihydropterin + 4-Aminobenzoate <=> Dihydropteroate + H2O (R03066, EC 2.5.1.15). Catalysed by dihydropteroate synthase: folP (JNUCC6_14150).
Step 10: From the product of step 8: 6-Hydroxymethyl-7,8-dihydropterin diphosphate => Dihydropteroate. 6-Hydroxymethyl-7,8-dihydropterin diphosphate + 4-Aminobenzoate <=> Diphosphate + Dihydropteroate (R03067, EC 2.5.1.15). Catalysed by dihydropteroate synthase: folP.
Step 11: Dihydropteroate => Dihydrofolate. ATP + Dihydropteroate + L-Glutamate <=> ADP + Orthophosphate + Dihydrofolate (R02237, EC 6.3.2.12, 6.3.2.17). Catalysed by dihydrofolate synthase / folylpolyglutamate synthase: JNUCC6_08965, JNUCC6_08970.
Step 12: Dihydrofolate <=> Tetrahydrofolate. Tetrahydrofolate + NAD+ <=> Dihydrofolate + NADH + H+ (R00936, EC 1.5.1.3). Catalysed by dihydrofolate reductase: JNUCC6_00270. Alternatively: Tetrahydrofolate + NADP+ <=> Dihydrofolate + NADPH + H+ (R00939, EC 1.5.1.3). Catalysed by dihydrofolate reductase: JNUCC6_00270.

Reaction sequence 4
Step 1: UMP <=> UDP. ATP + UMP <=> ADP + UDP (R00158, EC 2.7.4.22). Catalysed by uridylate kinase: JNUCC6_20110.
Step 2: UDP <=> UTP. ATP + UDP <=> ADP + UTP (R00156, EC 2.7.4.6). Catalysed by nucleoside-diphosphate kinase: ndk (JNUCC6_21275).
Step 3: UTP => CTP. ATP + UTP + Ammonia <=> ADP + Orthophosphate + CTP (R00571, EC 6.3.4.2). Catalysed by CTP synthase: JNUCC6_17485. Alternatively: ATP + UTP + L-Glutamine + H2O <=> ADP + Orthophosphate + CTP + L-Glutamate (R00573, EC 6.3.4.2). Catalysed by CTP synthase: JNUCC6_17485.
Step 4: CTP <=> CDP. ATP + CDP <=> ADP + CTP (R00570, EC 2.7.4.6). Catalysed by nucleoside-diphosphate kinase: ndk.

Reaction sequence 5
Step 1: L-Aspartate => Iminoaspartate. L-Aspartate + Oxygen <=> Iminoaspartate + Hydrogen peroxide (R00481, EC 1.4.3.16). Catalysed by L-aspartate oxidase: nadB (JNUCC6_06540).
Step 2: Iminoaspartate => Quinolinate. Quinolinate + 2 H2O + Orthophosphate <=> Iminoaspartate + Glycerone phosphate (R04292, EC 2.5.1.72). Catalysed by quinolinate synthase: nadA (JNUCC6_06530).
Step 3: Quinolinate => Nicotinate D-ribonucleotide. Nicotinate D-ribonucleotide + Diphosphate + CO2 <=> Quinolinate + 5-Phospho-alpha-D-ribose 1-diphosphate (R03348, EC 2.4.2.19). Catalysed by nicotinate-nucleotide pyrophosphorylase (carboxylating): nadC (JNUCC6_06535).
Step 4: Nicotinate D-ribonucleotide => Deamino-NAD+. ATP + Nicotinate D-ribonucleotide <=> Diphosphate + Deamino-NAD+ (R03005, EC 2.7.7.18). Catalysed by nicotinate-nucleotide adenylyltransferase: JNUCC6_08485.
Step 5: Deamino-NAD+ => NAD+. ATP + Deamino-NAD+ + Ammonia <=> AMP + Diphosphate + NAD+ (R00189, EC 6.3.1.5). Catalysed by NAD+ synthase: nadE (JNUCC6_12305).

Reaction sequence 6
Step 1: L-Valine <=> 3-Methyl-2-oxobutanoic acid. L-Valine + 2-Oxoglutarate <=> 3-Methyl-2-oxobutanoic acid + L-Glutamate (R01214, EC 2.6.1.42). Catalysed by branched-chain amino acid aminotransferase: ilvE (JNUCC6_03765).
Step 2: 3-Methyl-2-oxobutanoic acid => 2-Dehydropantoate. 5,10-Methylenetetrahydrofolate + 3-Methyl-2-oxobutanoic acid + H2O <=> Tetrahydrofolate + 2-Dehydropantoate (R01226, EC 2.1.2.11). Catalysed by 3-methyl-2-oxobutanoate hydroxymethyltransferase: panB (JNUCC6_21400).
Step 3: 2-Dehydropantoate => (R)-Pantoate. (R)-Pantoate + NADP+ <=> 2-Dehydropantoate + NADPH + H+ (R02472, EC 1.1.1.169). Catalysed by 2-dehydropantoate 2-reductase: JNUCC6_19470.
Step 4: New starting compound: L-Aspartate => beta-Alanine. L-Aspartate <=> beta-Alanine + CO2 (R00489, EC 4.1.1.11). Catalysed by aspartate 1-decarboxylase: panD (JNUCC6_21410).
Step 5: (R)-Pantoate + beta-Alanine => Pantothenate. ATP + (R)-Pantoate + beta-Alanine <=> AMP + Diphosphate + Pantothenate (R02473, EC 6.3.2.1). Catalysed by pantoate--beta-alanine ligase: JNUCC6_21405.

Reaction sequence 7
Step 1: Pantothenate => D-4'-Phosphopantothenate. ATP + Pantothenate <=> ADP + D-4'-Phosphopantothenate (R03018, EC 2.7.1.33). Catalysed by type III pantothenate kinase: JNUCC6_14180; type II pantothenate kinase: coaW (JNUCC6_21690).
Step 2: D-4'-Phosphopantothenate => (R)-4'-Phosphopantothenoyl-L-cysteine. CTP + D-4'-Phosphopantothenate + L-Cysteine <=> CMP + Diphosphate + (R)-4'-Phosphopantothenoyl-L-cysteine (R04231, EC 6.3.2.5). Catalysed by phosphopantothenoylcysteine decarboxylase / phosphopantothenate---cysteine ligase: coaBC (JNUCC6_19690).
Step 3: (R)-4'-Phosphopantothenoyl-L-cysteine => Pantetheine 4'-phosphate. (R)-4'-Phosphopantothenoyl-L-cysteine <=> Pantetheine 4'-phosphate + CO2 (R03269, EC 4.1.1.36). Catalysed by phosphopantothenoylcysteine decarboxylase / phosphopantothenate---cysteine ligase: coaBC.
Step 4: Pantetheine 4'-phosphate => Dephospho-CoA. ATP + Pantetheine 4'-phosphate <=> Diphosphate + Dephospho-CoA (R03035, EC 2.7.7.3). Catalysed by pantetheine-phosphate adenylyltransferase: coaD (JNUCC6_19415).
Step 5: Dephospho-CoA => CoA. ATP + Dephospho-CoA <=> ADP + CoA (R00130, EC 2.7.1.24). Catalysed by dephospho-CoA kinase: JNUCC6_09635.

Reaction sequence 8
Step 1: IMP => N6-(1,2-Dicarboxyethyl)-AMP. GTP + IMP + L-Aspartate <=> GDP + Orthophosphate + N6-(1,2-Dicarboxyethyl)-AMP (R01135, EC 6.3.4.4). Catalysed by adenylosuccinate synthase: JNUCC6_14725.
Step 2: N6-(1,2-Dicarboxyethyl)-AMP => AMP. N6-(1,2-Dicarboxyethyl)-AMP <=> Fumarate + AMP (R01083, EC 4.3.2.2). Catalysed by adenylosuccinate lyase: purB (JNUCC6_12220).
Step 3: AMP => ADP. ATP + AMP <=> 2 ADP (R00127, EC 2.7.4.3). Catalysed by adenylate kinase: JNUCC6_15530.
Step 4: ADP => ATP. ATP + NDP <=> ADP + Nucleoside triphosphate (R00331, EC 2.7.4.6). Catalysed by nucleoside-diphosphate kinase: ndk.

Reaction sequence 9
Step 1: Tetrahydrofolate => 5,10-Methylenetetrahydrofolate. 5,10-Methylenetetrahydrofolate + Glycine + H2O <=> Tetrahydrofolate + L-Serine (R00945, EC 2.1.2.1). Catalysed by glycine hydroxymethyltransferase: JNUCC6_17585.
Step 2: 5,10-Methylenetetrahydrofolate <=> 5,10-Methenyltetrahydrofolate. 5,10-Methylenetetrahydrofolate + NADP+ <=> 5,10-Methenyltetrahydrofolate + NADPH (R01220, EC 1.5.1.5). Catalysed by methylenetetrahydrofolate dehydrogenase (NADP+) / methenyltetrahydrofolate cyclohydrolase: folD (JNUCC6_07395).
Step 3: 5,10-Methenyltetrahydrofolate <=> 10-Formyltetrahydrofolate. 5,10-Methenyltetrahydrofolate + H2O <=> 10-Formyltetrahydrofolate + H+ (R01655, EC 3.5.4.9). Catalysed by methylenetetrahydrofolate dehydrogenase (NADP+) / methenyltetrahydrofolate cyclohydrolase: folD.
Step 4: 10-Formyltetrahydrofolate => Tetrahydrofolate. Tetrahydrofolate + Formate + ATP <=> ADP + Orthophosphate + 10-Formyltetrahydrofolate (R00943, EC 6.3.4.3). Catalysed by formate--tetrahydrofolate ligase: JNUCC6_21800.

Reaction sequence 10
Step 1: Octanoyl-[acp] => [Glycine cleavage system H]-N6-octanoyl-L-lysine. Octanoyl-[acp] + Glycine cleavage system H <=> [Glycine cleavage system H]-N6-octanoyl-L-lysine + Acyl-carrier protein (R12428, EC 2.3.1.181). Catalysed by lipoyl(octanoyl) transferase: JNUCC6_07855.
Step 2: [Glycine cleavage system H]-N6-octanoyl-L-lysine => Dihydrolipoylprotein. [Glycine cleavage system H]-N6-octanoyl-L-lysine + [Fe-S] cluster scaffold protein carrying a [4Fe-4S]2+ cluster + 2 S-Adenosyl-L-methionine + 2 Reduced [2Fe-2S] ferredoxin + 8 H+ <=> Dihydrolipoylprotein + [Fe-S] cluster scaffold protein + 2 Hydrogen sulfide + 4 Fe2+ + 2 L-Methionine + 2 5'-Deoxyadenosine + 2 Oxidized [2Fe-2S] ferredoxin (R12424, EC 2.8.1.8). Catalysed by lipoyl synthase: lipA (JNUCC6_10655).
Step 3: Dihydrolipoylprotein => Enzyme N6-(dihydrolipoyl)lysine. Dihydrolipoylprotein + Lipoyl-carrier protein E2 <=> Glycine cleavage system H + Enzyme N6-(dihydrolipoyl)lysine (R12432, EC 2.3.1.204). Catalysed by lipoyl-[GcvH]:protein N-lipoyltransferase: JNUCC6_17330.

Reaction sequence 11
Step 1: Uroporphyrinogen III => Precorrin 2. 2 S-Adenosyl-L-methionine + Uroporphyrinogen III <=> 2 S-Adenosyl-L-homocysteine + Precorrin 2 (R03194, EC 2.1.1.107). Catalysed by uroporphyrin-III C-methyltransferase: cobA (JNUCC6_02655).
Step 2: Precorrin 2 => Sirohydrochlorin. Precorrin 2 + NAD+ <=> Sirohydrochlorin + NADH + H+ (R03947, EC 1.3.1.76). Catalysed by precorrin-2 dehydrogenase: JNUCC6_02650.
Step 3: Sirohydrochlorin => Cobalt-sirohydrochlorin. Sirohydrochlorin + Cobalt ion <=> Cobalt-sirohydrochlorin + 2 H+ (R05807, EC 4.99.1.3). Catalysed by sirohydrochlorin cobaltochelatase: JNUCC6_02605.
Step 4: Cobalt-sirohydrochlorin => Cobalt-factor III. Cobalt-sirohydrochlorin + S-Adenosyl-L-methionine <=> Cobalt-factor III + S-Adenosyl-L-homocysteine (R05808, EC 2.1.1.151). Catalysed by precorrin-2/cobalt-factor-2 C20-methyltransferase: cobI (JNUCC6_02630).
Step 5: Cobalt-factor III => Cobalt-precorrin 4. S-Adenosyl-L-methionine + Cobalt-factor III + Reduced acceptor <=> S-Adenosyl-L-homocysteine + Cobalt-precorrin 4 + Acceptor (R11580, EC 2.1.1.272). Catalysed by precorrin-3B C17-methyltransferase / cobalt-factor III methyltransferase: JNUCC6_15715; cobalt-factor III methyltransferase: cobJ (JNUCC6_02600).
Step 6: Cobalt-precorrin 4 => Cobalt-precorrin 5A. Cobalt-precorrin 4 + S-Adenosyl-L-methionine <=> Cobalt-precorrin 5A + S-Adenosyl-L-homocysteine (R05810, EC 2.1.1.271). Catalysed by precorrin-4/cobalt-precorrin-4 C11-methyltransferase: cobM (JNUCC6_02635).
Step 7: Cobalt-precorrin 5A => Cobalt-precorrin 5B. Cobalt-precorrin 5A + H2O <=> Cobalt-precorrin 5B + Acetaldehyde (R07772, EC 3.7.1.12). Catalysed by cobalt-precorrin 5A hydrolase: JNUCC6_02640.
Step 8: Cobalt-precorrin 5B => Cobalt-precorrin 6. Cobalt-precorrin 5B + S-Adenosyl-L-methionine <=> Cobalt-precorrin 6 + S-Adenosyl-L-homocysteine (R07773, EC 2.1.1.195). Catalysed by cobalt-precorrin-5B (C1)-methyltransferase: JNUCC6_02620.
Step 9: Cobalt-precorrin 6 => Cobalt-dihydro-precorrin 6. Cobalt-precorrin 6 + NADH + H+ <=> Cobalt-dihydro-precorrin 6 + NAD+ (R05812, EC 1.3.1.106). Catalysed by precorrin-6A/cobalt-precorrin-6A reductase: cobK (JNUCC6_02610).
Step 10: Cobalt-dihydro-precorrin 6 => Cobalt-precorrin 7. Cobalt-dihydro-precorrin 6 + S-Adenosyl-L-methionine <=> Cobalt-precorrin 7 + S-Adenosyl-L-homocysteine + CO2 (R07774, EC 2.1.1.196). Catalysed by precorrin-6B C5,15-methyltransferase / cobalt-precorrin-6B C5,C15-methyltransferase: cbiE (JNUCC6_02625).
Step 11: Cobalt-precorrin 7 => Cobalt-precorrin 8. Cobalt-precorrin 7 + S-Adenosyl-L-methionine <=> Cobalt-precorrin 8 + S-Adenosyl-L-homocysteine (R07775, EC 2.1.1.289). Catalysed by precorrin-6B C5,15-methyltransferase / cobalt-precorrin-6B C5,C15-methyltransferase: cbiE.
Step 12: Cobalt-precorrin 8 <=> Cobyrinate (R05814, EC 5.4.99.60). Catalysed by precorrin-8X/cobalt-precorrin-8 methylmutase: JNUCC6_02615.
Step 13: Cobyrinate => Cob(II)yrinate a,c diamide. Cobyrinate + 2 L-Glutamine + 2 ATP + 2 H2O <=> Cob(II)yrinate a,c diamide + 2 L-Glutamate + 2 ADP + 2 Orthophosphate (R05815, EC 6.3.5.11). Catalysed by cobyrinic acid a,c-diamide synthase: JNUCC6_02645.

Reaction sequence 12
Step 1: L-Glutamate => L-Glutamyl-tRNA(Glu). tRNA(Glu) + L-Glutamate + ATP <=> L-Glutamyl-tRNA(Glu) + Diphosphate + AMP (R05578, EC 6.1.1.24). Catalysed by nondiscriminating glutamyl-tRNA synthetase: JNUCC6_15285.
Step 2: L-Glutamyl-tRNA(Glu) => (S)-4-Amino-5-oxopentanoate. Reaction R04109 (JNUCC6_09010), as in step 1 of reaction sequence 2.
Step 3: (S)-4-Amino-5-oxopentanoate => 5-Aminolevulinate. Reaction R02272 (hemL), as in step 2 of reaction sequence 2.
Step 4: 5-Aminolevulinate => Porphobilinogen. Reaction R00036 (hemB), as in step 3 of reaction sequence 2.
Step 5: Porphobilinogen => Hydroxymethylbilane. Reaction R00084 (hemC), as in step 4 of reaction sequence 2.
Step 6: Hydroxymethylbilane => Uroporphyrinogen III. Reaction R03165 (JNUCC6_08995), as in step 5 of reaction sequence 2.
Step 7: Uroporphyrinogen III => Coproporphyrinogen III. Reaction R03197 (hemE), as in step 6 of reaction sequence 2.
Step 8: Coproporphyrinogen III => Protoporphyrinogen IX. Coproporphyrinogen III + 2 S-Adenosyl-L-methionine <=> Protoporphyrinogen IX + 2 CO2 + 2 L-Methionine + 2 5'-Deoxyadenosine (R06895, EC 1.3.98.3). Catalysed by oxygen-independent coproporphyrinogen III oxidase: JNUCC6_08415, JNUCC6_11380.
Step 9: Protoporphyrinogen IX => Protoporphyrin. Protoporphyrinogen IX + 3 Oxygen <=> Protoporphyrin + 3 Hydrogen peroxide (R03222, EC 1.3.3.4). Catalysed by protoporphyrinogen/coproporphyrinogen III oxidase: hemY, JNUCC6_12375.
Step 10: Protoporphyrin => Heme. Protoporphyrin + Fe2+ <=> Heme + 2 H+ (R00310, EC 4.98.1.1). Catalysed by protoporphyrin/coproporphyrin ferrochelatase: hemH.

Reaction sequence 13
Step 1: Cob(II)yrinate a,c diamide => Adenosyl cobyrinate a,c diamide. 2 ATP + 2 Cob(II)yrinate a,c diamide + [Reduced NADPH---hemoprotein reductase] <=> 2 Triphosphate + 2 Adenosyl cobyrinate a,c diamide + [Oxidized NADPH---hemoprotein reductase] (R12184, EC 2.5.1.17). Catalysed by cob(I)alamin adenosyltransferase: JNUCC6_17430; cob(I)alamin adenosyltransferase: JNUCC6_02665.
Step 2: Adenosyl cobyrinate a,c diamide => Adenosyl cobyrinate hexaamide. Adenosyl cobyrinate a,c diamide + 4 L-Glutamine + 4 ATP + 4 H2O <=> Adenosyl cobyrinate hexaamide + 4 L-Glutamate + 4 Orthophosphate + 4 ADP (R05225, EC 6.3.5.10). Catalysed by adenosylcobyric acid synthase: JNUCC6_02670.
Step 3: Adenosyl cobyrinate hexaamide => Adenosyl cobinamide. ATP + Adenosyl cobyrinate hexaamide + (R)-1-Aminopropan-2-ol <=> ADP + Orthophosphate + Adenosyl cobinamide (R07302, EC 6.3.1.10). Catalysed by adenosylcobinamide-phosphate synthase: cobD (JNUCC6_17400).

This pathway is Biosynthesis of cofactors - Viridibacillus arvi.
KEGG pathway vij01240
Class: Pathway map
